Path2Models BMID000000142613: Glycolysis / Gluconeogenesis
Organism: Bacillus subtilis subsp. subtilis str. BAB-1
42 reactions and 47 genes.
The model assigns no subsystems; reactions are grouped by the KEGG pathway of their KEGG reaction, so a group may be only a fragment of its pathway. Arrows are two-way because the pipeline did not curate directions.

- D-fructofuranose 1,6-bisphosphate(4-) ⇌ D-glyceraldehyde 3-phosphate + glycerone phosphate in the intracellular. D-fructose-1,6-bisphosphate D-glyceraldehyde-3-phosphate-lyase (glycerone-phosphate-forming) (EC 4.1.2.13), encoded by I653_18165. KEGG R01068, R01070.
- H(+) + NADH(2-) + 3-phosphonato-D-glyceroyl phosphate(4-) ⇌ D-glyceraldehyde 3-phosphate + NAD(+) + phosphate in the intracellular. D-glyceraldehyde-3-phosphate:NAD+ oxidoreductase (phosphorylating) (EC 1.2.1.12, 1.2.1.13, 1.2.1.59), encoded by I653_13860 or I653_16490. KEGG R01061.
- glycerone phosphate ⇌ D-glyceraldehyde 3-phosphate in the intracellular. D-glyceraldehyde-3-phosphate aldose-ketose-isomerase (EC 5.3.1.1), encoded by I653_16475. KEGG R01015.
- H(+) + 3-phosphonato-D-glyceroyl phosphate(4-) + NADPH ⇌ NADP(+) + D-glyceraldehyde 3-phosphate + phosphate in the intracellular. D-glyceraldehyde-3-phosphate:NADP+ oxidoreductase (phosphorylating) (EC 1.2.1.13, 1.2.1.59), encoded by I653_13860 or I653_16490. KEGG R01063.
- H(+) + NADPH + acetaldehyde ⇌ ethanol + NADP(+) in the intracellular. Ethanol:NADP+ oxidoreductase (EC 1.1.1.1, 1.1.1.184, 1.1.1.191, 1.1.1.2, 1.1.1.21, 1.1.1.215, 1.1.1.263, 1.1.1.265, 1.1.1.283, 1.1.1.71, 1.1.1.72, 1.1.1.79, 1.1.1.91), encoded by I653_12790. KEGG R00746.
- H(+) + NADH(2-) + acetaldehyde ⇌ ethanol + NAD(+) in the intracellular. ethanol:NAD+ oxidoreductase (EC 1.1.1.1, 1.1.1.6, 1.1.1.71, 1.1.1.78), encoded by I653_12790. KEGG R00754.
- 2 H(+) + 2 ferrocytochrome c + acetaldehyde ⇌ 2 ferricytochrome c + ethanol in the intracellular. ethanol:cytochrome c oxidoreductase (EC 1.1.2.8), encoded by I653_12790. KEGG R05198.
- 2 H(+) + 2 a reduced cytochrome cL + acetaldehyde ⇌ ethanol + 2 Cytochrome cL in the intracellular. ethanol:cytochrome c oxidoreductase (EC 1.1.2.7), encoded by I653_12790. KEGG R09127.
- H(+) + NADH(2-) + pyruvate ⇌ (S)-lactate + NAD(+) in the intracellular. (S)-Lactate:NAD+ oxidoreductase (EC 1.1.1.27), encoded by I653_01505. KEGG R00703.
- H(+) + NADH(2-) + Enzyme N6-(lipoyl)lysine ⇌ dihydrolipoylprotein + NAD(+) in the intracellular. enzyme N6-(dihydrolipoyl)lysine:NAD+ oxidoreductase (EC 1.8.1.4), encoded by I653_04060 or I653_07505 or I653_11540 or I653_10020 or I653_10025 or I653_11525 or I653_11530 or I653_11535 or I653_04045 or I653_04050 or I653_04055 or I653_07490 or I653_07495 or I653_07500. KEGG R07618.
- dihydrolipoylprotein + acetyl-CoA(4-) ⇌ CoA + [Dihydrolipoyllysine-residue acetyltransferase] S-acetyldihydrolipoyllysine in the intracellular. acetyl-CoA:enzyme N6-(dihydrolipoyl)lysine S-acetyltransferase (EC 2.3.1.12), encoded by I653_04055 or I653_07500 or I653_04045 or I653_04050 or I653_04060 or I653_07490 or I653_07495 or I653_07505 or I653_11540. KEGG R02569.
- H(+) + [Dihydrolipoyllysine-residue acetyltransferase] S-acetyldihydrolipoyllysine + Thiamine diphosphate ⇌ 2-Hydroxyethyl-ThPP + Enzyme N6-(lipoyl)lysine in the intracellular. R03270 (EC 1.2.4.1), encoded by I653_04045 or I653_04050 or I653_07490 or I653_07495 or I653_04055 or I653_04060 or I653_07500 or I653_07505 or I653_11540. KEGG R03270.
- H(+) + H(+) + pyruvate + Thiamine diphosphate ⇌ CO(2) + 2-Hydroxyethyl-ThPP in the intracellular. pyruvate:thiamin diphosphate acetaldehydetransferase (decarboxylating) (EC 1.2.4.1, 2.2.1.6, 4.1.1.1), encoded by I653_04045 or I653_04050 or I653_07490 or I653_07495 or I653_13500 or I653_13505 or I653_17580 or I653_04055 or I653_04060 or I653_07500 or I653_07505 or I653_11540. KEGG R00014.
- CO(2) + ADP + phosphoenolpyruvate ⇌ ATP + oxaloacetate in the intracellular. ATP:oxaloacetate carboxy-lyase (transphosphorylating;phosphoenolpyruvate-forming) (EC 4.1.1.49), encoded by I653_14645. KEGG R00341.
- H(+) + oxaloacetate + GTP ⇌ CO(2) + GDP(2-) + phosphoenolpyruvate in the intracellular. GTP:oxaloacetate carboxy-lyase (adding GTP;phosphoenolpyruvate-forming) (EC 4.1.1.32), encoded by I653_14645. KEGG R00431.
- H(+) + CO(2) + reduced ferredoxin + acetyl-CoA(4-) ⇌ CoA + oxidized ferredoxin + pyruvate in the intracellular. pyruvate:ferredoxin 2-oxidoreductase (CoA-acetylating) (EC 1.2.7.-, 1.2.7.1), encoded by I653_04045 or I653_04050 or I653_04055 or I653_04060 or I653_07490 or I653_07495 or I653_07500 or I653_07505 or I653_11540. KEGG R01196.
- pyruvate + ATP ⇌ H(+) + ADP + phosphoenolpyruvate in the intracellular. ATP:pyruvate 2-O-phosphotransferase (EC 2.7.1.40), encoded by I653_13940 or I653_10850 or I653_09800 or I653_17125. KEGG R00200.
- H2O + phosphoenolpyruvate ⇌ 2-phospho-D-glycerate in the intracellular. 2-phospho-D-glycerate hydro-lyase (phosphoenolpyruvate-forming) (EC 4.2.1.11), encoded by I653_16465. KEGG R00658.
- 3-phospho-D-glycerate ⇌ 2-phospho-D-glycerate in the intracellular. 2-Phospho-D-glycerate 2,3-phosphomutase (EC 5.4.2.1, 5.4.2.4), encoded by I653_06750 or I653_16470. KEGG R01518.
- H(+) + CO(2) + phosphoenolpyruvate + IDP ⇌ ITP(3-) + oxaloacetate in the intracellular. ITP:oxaloacetate carboxy-lyase (adding ITP; phosphoenolpyruvate-forming) (EC 4.1.1.32, 4.1.1.49), encoded by I653_14645. KEGG R00726.
- H(+) + D-fructofuranose 1,6-bisphosphate(4-) + ADP ⇌ ATP + beta-D-fructofuranose 6-phosphate(2-) in the intracellular. ATP:D-fructose-6-phosphate 1-phosphotransferase (EC 2.7.1.11), encoded by I653_13945 or I653_18145 or I653_19725. KEGG R00756, R04779.
- H2O + D-fructofuranose 1,6-bisphosphate(4-) ⇌ beta-D-fructofuranose 6-phosphate(2-) + phosphate in the intracellular. D-Fructose-1,6-bisphosphate 1-phosphohydrolase (EC 3.1.3.11), encoded by I653_18145 or I653_19725 or I653_13945. KEGG R00762, R04780.
- beta-D-fructofuranose 6-phosphate(2-) ⇌ alpha-D-glucose 6-phosphate(2-) in the intracellular. alpha-D-Glucose 6-phosphate ketol-isomerase (EC 5.3.1.9), encoded by I653_15080. KEGG R02740.
- 2 H(+) + alpha-D-glucose 6-phosphate(2-) + Protein histidine ⇌ D-glucopyranose + Protein N(pi)-phospho-L-histidine in the intracellular. Protein-N(pai)-phosphohistidine:sugar N(pai)-phosphotransferase (EC 2.7.1.69), encoded by I653_10595. KEGG R02738.
- 2 H(+) + arbutin 6-phosphate + Protein histidine ⇌ hydroquinone O-beta-D-glucopyranoside + Protein N(pi)-phospho-L-histidine in the intracellular. Protein-N(pai)-phosphohistidine:sugar N(pai)-phosphotransferase (EC 2.7.1.69), encoded by I653_04110 or I653_10595. KEGG R05132.
- 2 H(+) + salicin-6-phosphate + Protein histidine ⇌ salicin + Protein N(pi)-phospho-L-histidine in the intracellular. Protein-N(pai)-phosphohistidine:sugar N(pai)-phosphotransferase (EC 2.7.1.69), encoded by I653_10595. KEGG R04394.
- alpha-D-glucose 6-phosphate(2-) ⇌ alpha-D-glucose 1-phosphate(2-) in the intracellular. alpha-D-Glucose 1-phosphate 1,6-phosphomutase (EC 5.4.2.10, 5.4.2.2, 5.4.2.5, 5.4.2.6, 5.4.2.8), encoded by I653_04680. KEGG R00959.
- alpha-D-glucose 6-phosphate(2-) ⇌ beta-D-glucose 6-phosphate(2-) in the intracellular. alpha-D-Glucose 6-phosphate ketol-isomerase (EC 5.1.3.15, 5.3.1.9), encoded by I653_15080. KEGG R02739.
- beta-D-fructofuranose 6-phosphate(2-) ⇌ beta-D-glucose 6-phosphate(2-) in the intracellular. D-glucose-6-phosphate aldose-ketose-isomerase (EC 5.3.1.9), encoded by I653_15080. KEGG R00771, R03321.
- H(+) + beta-D-glucose 6-phosphate(2-) + ADP ⇌ beta-D-glucose + ATP in the intracellular. ATP:beta-D-glucose 6-phosphotransferase (EC 2.7.1.1, 2.7.1.2), encoded by I653_11945. KEGG R01600.
- beta-D-glucose + an oligophosphate ⇌ an oligophosphate + beta-D-glucose 6-phosphate(2-) in the intracellular. Polyphosphate:D-glucose 6-phosphotransferase (EC 2.7.1.63), encoded by I653_11945. KEGG R02187.
- an oligophosphate + alpha-D-glucose ⇌ an oligophosphate + alpha-D-glucose 6-phosphate(2-) in the intracellular. Polyphosphate:D-glucose 6-phosphotransferase (EC 2.7.1.63), encoded by I653_11945. KEGG R02189.
- H(+) + alpha-D-glucose 6-phosphate(2-) + ADP ⇌ ATP + alpha-D-glucose in the intracellular. ATP:alpha-D-glucose 6-phosphotransferase (EC 2.7.1.1, 2.7.1.2), encoded by I653_11945. KEGG R01786.
- H2O + alpha-D-glucose 6-phosphate(2-) ⇌ phosphate + alpha-D-glucose in the intracellular. alpha-D-Glucose 6-phosphate phosphohydrolase (EC 3.1.3.9), encoded by I653_11945. KEGG R01788.
- H(+) + AMP + alpha-D-glucose 6-phosphate(2-) ⇌ ADP + alpha-D-glucose in the intracellular. ADP:D-glucose 6-phosphotransferase (EC 2.7.1.147), encoded by I653_11945. KEGG R09085.
- H2O + arbutin 6-phosphate ⇌ hydroquinone + beta-D-glucose 6-phosphate(2-) in the intracellular. Arbutin 6-phosphate glucohydrolase (EC 3.2.1.86), encoded by I653_01705 or I653_02935 or I653_18930 or I653_19240 or I653_19695. KEGG R05133.
- H2O + salicin-6-phosphate ⇌ salicyl alcohol + beta-D-glucose 6-phosphate(2-) in the intracellular. Salicin 6-phosphate glucohydrolase (EC 3.2.1.86), encoded by I653_01705 or I653_02935 or I653_18930 or I653_19240 or I653_19695. KEGG R05134.
- H(+) + AMP + beta-D-glucose 6-phosphate(2-) ⇌ beta-D-glucose + ADP in the intracellular. ADP:D-glucose 6-phosphotransferase (EC 2.7.1.147), encoded by I653_11945. KEGG R09086.
- H(+) + AMP + D-fructofuranose 1,6-bisphosphate(4-) ⇌ ADP + beta-D-fructofuranose 6-phosphate(2-) in the intracellular. ADP:D-fructose-6-phosphate 1-phosphotransferase (EC 2.7.1.146), encoded by I653_13945 or I653_18145 or I653_19725. KEGG R05805, R09084.
- 3-phosphonato-D-glyceroyl phosphate(4-) + ADP ⇌ 3-phospho-D-glycerate + ATP in the intracellular. ATP:3-phospho-D-glycerate 1-phosphotransferase (EC 2.7.2.3), encoded by I653_16480. KEGG R01512.
- diphosphate(3-) + AMP + acetyl-CoA(4-) ⇌ CoA + acetate + ATP in the intracellular. Acetate:CoA ligase (AMP-forming) (EC 6.2.1.1), encoded by I653_14145 or I653_14210. KEGG R00235.
- CoA + acetate + ATP ⇌ acetyl-CoA(4-) + ADP + phosphate in the intracellular. Acetate:CoA ligase (ADP-forming) (EC 6.2.1.13), encoded by I653_14145 or I653_14210. KEGG R00229.